A KEGG organism pathway
Organism: Cellulomonas sp. ES6 (Prokaryotes > Bacteria > Actinomycetota > Cellulomonas)
The steps and any description are KEGG's general ones. This genome's genes are matched to them by orthology.
Only part of this genome's gene assignments is listed here.

Reactions
  L-Glutamate => 4-Aminobutanoate. L-Glutamate <=> 4-Aminobutanoate + CO2 (R00261, EC 4.1.1.15). Catalysed by glutamate decarboxylase: P9841_16255.
  L-Glutamate <=> Ammonia + 2-Oxoglutarate. L-Glutamate + NADP+ + H2O <=> 2-Oxoglutarate + Ammonia + NADPH + H+ (R00248, EC 1.4.1.13, 1.4.1.4). Catalysed by glutamate dehydrogenase (NADP+): gdhA (P9841_17050); glutamate synthase (NADPH) large chain: gltB (P9841_00670).
  L-Glutamine + 2-Oxoglutarate => L-Glutamate. 2 L-Glutamate + NADP+ <=> L-Glutamine + 2-Oxoglutarate + NADPH + H+ (R00114, EC 1.4.1.13). Catalysed by glutamate synthase (NADPH) large chain: gltB.
  L-Glutamine => Ammonia + L-Glutamate. L-Glutamine + H2O <=> L-Glutamate + Ammonia (R00256, EC 3.5.1.2, 6.3.5.5). Catalysed by carbamoyl-phosphate synthase large subunit: carB (P9841_01085); carbamoyl-phosphate synthase small subunit: carA (P9841_01080); phosphoribosylformylglycinamidine synthase subunit PurQ / glutaminase: purQ (P9841_14290).
  L-Glutamine => Carbamoyl phosphate. 2 ATP + L-Glutamine + HCO3- + H2O <=> 2 ADP + Orthophosphate + L-Glutamate + Carbamoyl phosphate (R00575, EC 6.3.5.5). Catalysed by carbamoyl-phosphate synthase large subunit: carB; carbamoyl-phosphate synthase small subunit: carA.
  L-Glutamine => 5-Phosphoribosylamine. 5-Phosphoribosylamine + Diphosphate + L-Glutamate <=> L-Glutamine + 5-Phospho-alpha-D-ribose 1-diphosphate + H2O (R01072, EC 2.4.2.14). Catalysed by amidophosphoribosyltransferase: purF (P9841_14415).
  Pyruvate => L-Alanine. L-Alanine + NAD+ + H2O <=> Pyruvate + Ammonia + NADH + H+ (R00396, EC 1.4.1.1). Catalysed by alanine dehydrogenase: ald (P9841_02320).
  N6-(1,2-Dicarboxyethyl)-AMP => Fumarate. N6-(1,2-Dicarboxyethyl)-AMP <=> Fumarate + AMP (R01083, EC 4.3.2.2). Catalysed by adenylosuccinate lyase: purB (P9841_11680).
  N-(L-Arginino)succinate => Fumarate. N-(L-Arginino)succinate <=> Fumarate + L-Arginine (R01086, EC 4.3.2.1). Catalysed by argininosuccinate lyase: argH (P9841_18920).

The pathway described above: Alanine, aspartate and glutamate metabolism - Cellulomonas sp. ES6
KEGG pathway cele00250
Class: Metabolism > Amino acid metabolism
